Metabolic pathways - Bacillus sp. V3 (part 4 of 4)
KEGG pathway bacv01100
Organism: Bacillus sp. V3 (Prokaryotes > Bacteria > Bacilli > Bacillus)
Genes are placed on KEGG's reference pathway by orthology. The organism may not use every step.
Only part of this genome's gene assignments is listed here.

## Further reactions
* Hypoxanthine <=> Deoxyinosine. Deoxyinosine + Orthophosphate <=> Hypoxanthine + 2-Deoxy-D-ribose 1-phosphate (R02748, EC 2.4.2.1). Catalysed by purine-nucleoside phosphorylase: deoD.
* IMP <=> Hypoxanthine. IMP + Diphosphate <=> Hypoxanthine + 5-Phospho-alpha-D-ribose 1-diphosphate (R01132, EC 2.4.2.8). Catalysed by hypoxanthine phosphoribosyltransferase: hpt.
* IMP <=> GMP. IMP + Ammonia + NADP+ <=> GMP + NADPH + H+ (R01134, EC 1.7.1.7). Catalysed by GMP reductase: guaC (I7V34_13085).
* Dimethylallyl diphosphate <=> tRNA containing 6-isopentenyladenosine. Dimethylallyl diphosphate + tRNA adenine <=> Diphosphate + tRNA containing 6-isopentenyladenosine (R01122, EC 2.5.1.75). Catalysed by tRNA dimethylallyltransferase: miaA (I7V34_04410).
* 3-Methyl-2-oxobutanoic acid <=> L-Valine. L-Valine + H2O + NAD+ <=> 3-Methyl-2-oxobutanoic acid + Ammonia + NADH + H+ (R01434, EC 1.4.1.9). Catalysed by leucine dehydrogenase: bcd (I7V34_09465).
* 3-Methyl-2-oxobutanoic acid <=> [Dihydrolipoyllysine-residue (2-methylpropanoyl)transferase] S-(2-methylpropanoyl)dihydrolipoyllysine. 3-Methyl-2-oxobutanoic acid + Enzyme N6-(lipoyl)lysine <=> [Dihydrolipoyllysine-residue (2-methylpropanoyl)transferase] S-(2-methylpropanoyl)dihydrolipoyllysine + CO2 (R01701, EC 1.2.4.4). Catalysed by 2-oxoisovalerate dehydrogenase E1 component subunit beta: I7V34_19015.
* 2-Oxobutanoate <=> 2-(alpha-Hydroxypropyl)thiamine diphosphate. 2-Oxobutanoate + Thiamin diphosphate <=> 2-(alpha-Hydroxypropyl)thiamine diphosphate + CO2 (R10996, EC 1.2.4.4). Catalysed by 2-oxoisovalerate dehydrogenase E1 component subunit beta: I7V34_19015.
* 2-(alpha-Hydroxypropyl)thiamine diphosphate <=> Enzyme N6-(S-propyldihydrolipoyl)lysine. 2-(alpha-Hydroxypropyl)thiamine diphosphate + Enzyme N6-(lipoyl)lysine <=> Enzyme N6-(S-propyldihydrolipoyl)lysine + Thiamin diphosphate (R10997, EC 1.2.4.4). Catalysed by 2-oxoisovalerate dehydrogenase E1 component subunit beta: I7V34_19015.
* (S)-3-Methyl-2-oxopentanoic acid <=> L-Isoleucine. L-Isoleucine + NAD+ + H2O <=> (S)-3-Methyl-2-oxopentanoic acid + Ammonia + NADH + H+ (R02196, EC 1.4.1.9). Catalysed by leucine dehydrogenase: bcd.
* (S)-3-Methyl-2-oxopentanoic acid <=> [Dihydrolipoyllysine-residue (2-methylpropanoyl)transferase] S-(2-methylbutanoyl)dihydrolipoyllysine. (S)-3-Methyl-2-oxopentanoic acid + Enzyme N6-(lipoyl)lysine <=> [Dihydrolipoyllysine-residue (2-methylpropanoyl)transferase] S-(2-methylbutanoyl)dihydrolipoyllysine + CO2 (R04225, EC 1.2.4.4). Catalysed by 2-oxoisovalerate dehydrogenase E1 component subunit beta: I7V34_19015.
* D-Fructose <=> D-Fructose 6-phosphate. ATP + D-Fructose <=> ADP + D-Fructose 6-phosphate (R00760, EC 2.7.1.4). Catalysed by fructokinase: I7V34_14620.
* D-Fructose 1-phosphate <=> Glycerone phosphate. D-Fructose 1-phosphate <=> Glycerone phosphate + D-Glyceraldehyde (R02568, EC 4.1.2.13). Catalysed by fructose-bisphosphate aldolase, class II: I7V34_15515.
* D-Fructose 1-phosphate <=> D-Fructose 1,6-bisphosphate. ATP + D-Fructose 1-phosphate <=> ADP + D-Fructose 1,6-bisphosphate (R13203, EC 2.7.1.56). Catalysed by 1-phosphofructokinase: pfkB (I7V34_12165).
* alpha-D-Glucose <=> Dextrin. Dextrin + H2O <=> D-Glucose + Dextrin (R01791, EC 3.2.1.10). Catalysed by oligo-1,6-glucosidase: I7V34_00120.
* CTP <=> CMP. CTP + H2O <=> CMP + Diphosphate (R00515, EC 3.6.1.-). Catalysed by nucleoside triphosphate pyrophosphatase: maf (I7V34_10740).
* Uridine <=> Uracil. Uridine + H2O <=> Uracil + D-Ribose (R01080, EC 3.2.2.3). Catalysed by inosine/uridine nucleosidase: I7V34_18225.
* CMP <=> Cytidine. ATP + Cytidine <=> ADP + CMP (R00513, EC 2.7.1.48). Catalysed by uridine kinase: I7V34_04850.
* CMP <=> Cytidine. UTP + Cytidine <=> UDP + CMP (R00516). Catalysed by uridine kinase: I7V34_04850.
* CMP <=> Cytidine. GTP + Cytidine <=> GDP + CMP (R00517, EC 2.7.1.48). Catalysed by uridine kinase: I7V34_04850.
* CMP <=> Cytidine. dATP + Cytidine <=> dADP + CMP (R01548). Catalysed by uridine kinase: I7V34_04850.
* CMP <=> Cytidine. dGTP + Cytidine <=> dGDP + CMP (R02091). Catalysed by uridine kinase: I7V34_04850.
* CMP <=> Cytidine. dCTP + Cytidine <=> dCDP + CMP (R02371). Catalysed by uridine kinase: I7V34_04850.
* CMP <=> Cytidine. dUTP + Cytidine <=> dUDP + CMP (R02372). Catalysed by uridine kinase: I7V34_04850.
* dUDP <=> dUMP. ATP + dUMP <=> ADP + dUDP (R02098, EC 2.7.4.9). Catalysed by dTMP kinase: I7V34_16840.
* L-Lysine <=> (3S)-3,6-Diaminohexanoate (R00461, EC 5.4.3.2). Catalysed by lysine 2,3-aminomutase: ablA (I7V34_08285).
* D-Lysine <=> 6-Amino-2-oxohexanoate. D-Lysine + 2-Oxo acid <=> 6-Amino-2-oxohexanoate + D-Amino acid (R02851, EC 2.6.1.21). Catalysed by D-alanine transaminase: dat.
* D-Glycerate <=> 2-Hydroxy-3-oxopropanoate. D-Glycerate + NAD+ <=> 2-Hydroxy-3-oxopropanoate + NADH + H+ (R01745, EC 1.1.1.60). Catalysed by 2-hydroxy-3-oxopropionate reductase: garR (I7V34_20370).
* D-Glycerate <=> 2-Hydroxy-3-oxopropanoate. D-Glycerate + NADP+ <=> 2-Hydroxy-3-oxopropanoate + NADPH + H+ (R01747, EC 1.1.1.60). Catalysed by 2-hydroxy-3-oxopropionate reductase: garR.
* Chitobiose <=> N-Acetyl-D-glucosamine. Chitobiose + H2O <=> 2 N-Acetyl-D-glucosamine (R00022, EC 3.2.1.52). Catalysed by beta-N-acetylhexosaminidase: I7V34_12225.
* Uroporphyrinogen I <=> Coproporphyrinogen I. Uroporphyrinogen I <=> Coproporphyrinogen I + 4 CO2 (R04972, EC 4.1.1.37). Catalysed by uroporphyrinogen decarboxylase: hemE.
* Hydroxyproline <=> L-1-Pyrroline-3-hydroxy-5-carboxylate. Hydroxyproline + NAD+ <=> L-1-Pyrroline-3-hydroxy-5-carboxylate + NADH + H+ (R03291, EC 1.5.1.2). Catalysed by pyrroline-5-carboxylate reductase: proC.
* Hydroxyproline <=> L-1-Pyrroline-3-hydroxy-5-carboxylate. Hydroxyproline + NADP+ <=> L-1-Pyrroline-3-hydroxy-5-carboxylate + NADPH + H+ (R03293, EC 1.5.1.2). Catalysed by pyrroline-5-carboxylate reductase: proC.
* alpha-D-Ribose 1-phosphate <=> D-Ribose 5-phosphate (R01057, EC 5.4.2.7). Catalysed by phosphopentomutase: deoB (I7V34_09210).
* UMP <=> UTP. UTP + H2O <=> UMP + Diphosphate (R00662, EC 3.6.1.-). Catalysed by nucleoside triphosphate pyrophosphatase: maf.
* UMP <=> Uracil. UMP + Diphosphate <=> Uracil + 5-Phospho-alpha-D-ribose 1-diphosphate (R00966, EC 2.4.2.9). Catalysed by uracil phosphoribosyltransferase: upp (I7V34_15410); pyrimidine operon attenuation protein / uracil phosphoribosyltransferase: pyrR (I7V34_03535).
* UMP <=> Uridine. UTP + Uridine <=> UDP + UMP (R00967). Catalysed by uridine kinase: I7V34_04850.
* UMP <=> Uridine. GTP + Uridine <=> GDP + UMP (R00968, EC 2.7.1.48). Catalysed by uridine kinase: I7V34_04850.
* UMP <=> Uridine. ITP + Uridine <=> IDP + UMP (R00970). Catalysed by uridine kinase: I7V34_04850.
* UMP <=> Uridine. dGTP + Uridine <=> dGDP + UMP (R01880). Catalysed by uridine kinase: I7V34_04850.
* UMP <=> Uridine. dTTP + Uridine <=> dTDP + UMP (R02097). Catalysed by uridine kinase: I7V34_04850.
* UMP <=> Uridine. dCTP + Uridine <=> dCDP + UMP (R02327). Catalysed by uridine kinase: I7V34_04850.
* UMP <=> Uridine. dUTP + Uridine <=> dUDP + UMP (R02332). Catalysed by uridine kinase: I7V34_04850.
* Thiamin diphosphate <=> Thiamin monophosphate. Thiamin diphosphate + H2O <=> Thiamin monophosphate + Orthophosphate (R00615, EC 3.6.1.-). Catalysed by ribosome biogenesis GTPase / thiamine phosphate phosphatase: rsgA.
* Links Menaquinol and Menaquinone. 2 Menaquinol + Oxygen + n H+ <=> 2 Menaquinone + 2 H2O + n H+ (R09492, EC 7.1.1.5). Catalysed by cytochrome aa3-600 menaquinol oxidase subunit II: qoxA (I7V34_13200); cytochrome aa3-600 menaquinol oxidase subunit IV: qoxD (I7V34_13185).
* Menaquinone <=> Menaquinol. Menaquinone + H+ + NADH <=> Menaquinol + NAD+ (R02964, EC 1.6.5.2). Catalysed by NAD(P)H dehydrogenase (quinone): wrbA (I7V34_01395).
* L-Homocysteine <=> Hydrogen sulfide. L-Homocysteine + H2O <=> Hydrogen sulfide + Ammonia + 2-Oxobutanoate (R01283, EC 4.4.1.2). Catalysed by cystathionine gamma-lyase / homocysteine desulfhydrase: I7V34_10320.
* UDP-N-acetylmuramoyl-L-alanyl-gamma-D-glutamyl-meso-2,6-diaminopimelate <=> UDP-N-acetylmuramoyl-L-alanyl-D-glutamyl-6-carboxy-L-lysyl-D-alanyl-D-alanine. ATP + UDP-N-acetylmuramoyl-L-alanyl-gamma-D-glutamyl-meso-2,6-diaminopimelate + D-Alanyl-D-alanine <=> ADP + Orthophosphate + UDP-N-acetylmuramoyl-L-alanyl-D-glutamyl-6-carboxy-L-lysyl-D-alanyl-D-alanine (R04617, EC 6.3.2.10). Catalysed by UDP-N-acetylmuramoyl-tripeptide--D-alanyl-D-alanine ligase: I7V34_11130.
* Sucrose <=> D-Glucose + D-Fructose. Sucrose + H2O <=> D-Fructose + D-Glucose (R00801, EC 3.2.1.10, 3.2.1.20, 3.2.1.26). Catalysed by oligo-1,6-glucosidase: I7V34_00120; alpha-glucosidase: I7V34_01385; beta-fructofuranosidase: I7V34_14560.
* Cellobiose <=> D-Glucose. Cellobiose + H2O <=> 2 D-Glucose (R00306, EC 3.2.1.21). Catalysed by beta-glucosidase: bglX.
* Cellodextrin <=> Cellobiose. Cellodextrin + (n-2) H2O <=> (n-2) D-Glucose + Cellobiose (R02887, EC 3.2.1.21). Catalysed by beta-glucosidase: bglX.
* beta-D-Glucoside <=> D-Glucose. beta-D-Glucoside + H2O <=> D-Glucose + ROH (R03527, EC 3.2.1.21). Catalysed by beta-glucosidase: bglX.
* D-Glucuronolactone <=> D-Glucarate. D-Glucuronolactone + NAD+ + 2 H2O <=> D-Glucarate + NADH + H+ (R02957, EC 1.2.1.3). Catalysed by aldehyde dehydrogenase (NAD+): I7V34_12295.
* Indole-3-acetaldehyde <=> Indole-3-acetate. Indole-3-acetaldehyde + NAD+ + H2O <=> Indole-3-acetate + NADH + H+ (R02678, EC 1.2.1.3). Catalysed by aldehyde dehydrogenase (NAD+): I7V34_12295.
* L-Formylkynurenine <=> Formylanthranilate. L-Formylkynurenine + H2O <=> Formylanthranilate + L-Alanine (R03936, EC 3.7.1.3). Catalysed by kynureninase: kynU.
* Formylanthranilate <=> Anthranilate. Formylanthranilate + H2O <=> Formate + Anthranilate (R00988, EC 3.5.1.9). Catalysed by arylformamidase: kynB.
* Anthranilate <=> L-Kynurenine. L-Kynurenine + H2O <=> Anthranilate + L-Alanine (R00987, EC 3.7.1.3). Catalysed by kynureninase: kynU.
* Anthranilate <=> 3-Hydroxyanthranilate. Anthranilate + FADH2 + Oxygen <=> 3-Hydroxyanthranilate + FAD + H2O (R09517, EC 1.14.14.8). Catalysed by FAD reductase [NAD(P)H]: I7V34_08055.
* 3-Hydroxyanthranilate <=> Cinnavalininate. 2 3-Hydroxyanthranilate + 4 Oxygen <=> Cinnavalininate + 2 Superoxide + 2 Hydrogen peroxide + 2 H+ (R02670, EC 1.11.1.21). Catalysed by catalase-peroxidase: katG.
* Nicotinate D-ribonucleoside <=> Nicotinate. Nicotinate D-ribonucleoside + Orthophosphate <=> Nicotinate + alpha-D-Ribose 1-phosphate + H+ (R02295, EC 2.4.2.1). Catalysed by purine-nucleoside phosphorylase: deoD.
* dGDP <=> dGTP. dGTP + Pyruvate <=> dGDP + Phosphoenolpyruvate (R01858, EC 2.7.1.40). Catalysed by pyruvate kinase: pyk.
* dGDP <=> dGMP. ATP + dGMP <=> ADP + dGDP (R02090, EC 2.7.4.8). Catalysed by guanylate kinase: gmk.
* 4-Methyl-2-oxopentanoate <=> L-Leucine. L-Leucine + H2O + NAD+ <=> 4-Methyl-2-oxopentanoate + Ammonia + NADH + H+ (R01088, EC 1.4.1.9). Catalysed by leucine dehydrogenase: bcd.
* Links Enzyme N6-(lipoyl)lysine + 4-Methyl-2-oxopentanoate and [Dihydrolipoyllysine-residue (2-methylpropanoyl)transferase] S-(3-methylbutanoyl)dihydrolipoyllysine. 4-Methyl-2-oxopentanoate + Enzyme N6-(lipoyl)lysine <=> [Dihydrolipoyllysine-residue (2-methylpropanoyl)transferase] S-(3-methylbutanoyl)dihydrolipoyllysine + CO2 (R01702, EC 1.2.4.4). Catalysed by 2-oxoisovalerate dehydrogenase E1 component subunit beta: I7V34_19015.
* L-Alanine <=> Pyruvate. L-Alanine + NAD+ + H2O <=> Pyruvate + Ammonia + NADH + H+ (R00396, EC 1.4.1.1). Catalysed by alanine dehydrogenase: ald (I7V34_11350).
* D-Arginine <=> 5-Guanidino-2-oxopentanoate. D-Arginine + 2-Oxo acid <=> 5-Guanidino-2-oxopentanoate + D-Amino acid (R02924, EC 2.6.1.21). Catalysed by D-alanine transaminase: dat.
* Indole <=> L-Tryptophan. L-Serine + Indole <=> L-Tryptophan + H2O (R00674, EC 4.2.1.20). Catalysed by tryptophan synthase alpha chain: trpA.
* Pyridoxamine phosphate <=> Pyridoxamine. ATP + Pyridoxamine <=> ADP + Pyridoxamine phosphate (R02493, EC 2.7.1.35). Catalysed by pyridoxine kinase: pdxK.
* D-Gluconic acid <=> 6-Phospho-D-gluconate. ATP + D-Gluconic acid <=> ADP + 6-Phospho-D-gluconate (R01737, EC 2.7.1.12). Catalysed by gluconokinase: gntK (I7V34_19185).
* O-Phospho-L-serine <=> L-Cysteine. O-Phospho-L-serine + Hydrogen sulfide <=> L-Cysteine + Orthophosphate (R07274, EC 2.5.1.47). Catalysed by cysteine synthase: cysK.
* dTTP <=> dTMP. dTTP + H2O <=> dTMP + Diphosphate (R11323, EC 3.6.1.-). Catalysed by nucleoside triphosphate pyrophosphatase: maf.
* 7,8-Diaminononanoate <=> 8-Amino-7-(carboxyamino)nonanoate. 7,8-Diaminononanoate + CO2 <=> 8-Amino-7-(carboxyamino)nonanoate (R12933, EC 6.3.3.3). Catalysed by dethiobiotin synthetase: bioD.
* Maltose <=> D-Glucose. Maltose + H2O <=> 2 D-Glucose (R00028, EC 3.2.1.20). Catalysed by alpha-glucosidase: I7V34_01385.
* Naringenin <=> Naringenin 7-O-beta-D-glucoside. Naringenin 7-O-beta-D-glucoside + H2O <=> Naringenin + beta-D-Glucose (R13081, EC 3.2.1.21). Catalysed by beta-glucosidase: bglX.
* (S)-4-Hydroxymandelonitrile <=> Dhurrin. Dhurrin + H2O <=> (S)-4-Hydroxymandelonitrile + beta-D-Glucose (R10035, EC 3.2.1.21). Catalysed by beta-glucosidase: bglX.
* D-Tagatose 6-phosphate <=> D-Tagatose 1,6-bisphosphate. D-Tagatose 6-phosphate + ATP <=> D-Tagatose 1,6-bisphosphate + ADP (R03236, EC 2.7.1.11). Catalysed by 6-phosphofructokinase 1: pfkA.
* D-Tagatose 6-phosphate <=> D-Tagatose 1,6-bisphosphate. CTP + D-Tagatose 6-phosphate <=> CDP + D-Tagatose 1,6-bisphosphate (R03237, EC 2.7.1.11). Catalysed by 6-phosphofructokinase 1: pfkA.
* D-Tagatose 6-phosphate <=> D-Tagatose 1,6-bisphosphate. UTP + D-Tagatose 6-phosphate <=> UDP + D-Tagatose 1,6-bisphosphate (R03238, EC 2.7.1.11). Catalysed by 6-phosphofructokinase 1: pfkA.
* D-Tagatose 6-phosphate <=> D-Tagatose 1,6-bisphosphate. ITP + D-Tagatose 6-phosphate <=> IDP + D-Tagatose 1,6-bisphosphate (R03239, EC 2.7.1.11). Catalysed by 6-phosphofructokinase 1: pfkA.
* 4-Aminobutyraldehyde <=> 4-Aminobutanoate. 4-Aminobutyraldehyde + NADP+ + H2O <=> 4-Aminobutanoate + NADPH + H+ (R01986, EC 1.2.1.3). Catalysed by aldehyde dehydrogenase (NAD+): I7V34_12295.
* 4-Aminobutyraldehyde <=> 4-Aminobutanoate. 4-Aminobutyraldehyde + NAD+ + H2O <=> 4-Aminobutanoate + NADH + H+ (R02549, EC 1.2.1.3). Catalysed by aldehyde dehydrogenase (NAD+): I7V34_12295.
* 5-Hydroxy-N-formylkynurenine <=> 5-Hydroxykynurenine. 5-Hydroxy-N-formylkynurenine + H2O <=> 5-Hydroxykynurenine + Formate (R04911, EC 3.5.1.9). Catalysed by arylformamidase: kynB.
* L-Glutamate 5-semialdehyde <=> L-Glutamate. L-Glutamate 5-semialdehyde + NAD+ + H2O <=> L-Glutamate + NADH + H+ (R00245, EC 1.2.1.88). Catalysed by 1-pyrroline-5-carboxylate dehydrogenase: pruA.
* 3'-Phosphoadenylyl sulfate <=> Adenylyl sulfate. 3'-Phosphoadenylyl sulfate + H2O <=> Adenylyl sulfate + Orthophosphate (R00508, EC 3.1.3.7). Catalysed by bifunctional oligoribonuclease and PAP phosphatase NrnA: I7V34_11325.
* Raffinose <=> Melibiose. Raffinose + H2O <=> Melibiose + D-Fructose (R02410, EC 3.2.1.26). Catalysed by beta-fructofuranosidase: I7V34_14560.
* Stachyose <=> D-Gal alpha 1->6D-Gal alpha 1->6D-Glucose. Stachyose + H2O <=> D-Gal alpha 1->6D-Gal alpha 1->6D-Glucose + D-Fructose (R03635, EC 3.2.1.26). Catalysed by beta-fructofuranosidase: I7V34_14560.
* sn-Glycerol 3-phosphate <=> Glycerol. ATP + Glycerol <=> ADP + sn-Glycerol 3-phosphate (R00847, EC 2.7.1.30). Catalysed by glycerol kinase: glpK (I7V34_05350).
* N-Acetyl-D-glucosamine 6-phosphate <=> D-Glucosamine 6-phosphate. N-Acetyl-D-glucosamine 6-phosphate + H2O <=> D-Glucosamine 6-phosphate + Acetate (R02059, EC 3.5.1.25). Catalysed by N-acetylglucosamine-6-phosphate deacetylase: nagA (I7V34_00645), nagA (I7V34_14240).
* N-Acetyl-D-glucosamine 6-phosphate <=> N-Acetylmuramic acid 6-phosphate. (R)-Lactate + N-Acetyl-D-glucosamine 6-phosphate <=> N-Acetylmuramic acid 6-phosphate + H2O (R08555, EC 4.2.1.126). Catalysed by N-acetylmuramic acid 6-phosphate etherase: murQ (I7V34_00625).
* CDP-diacylglycerol <=> Phosphatidylglycerophosphate. CDP-diacylglycerol + sn-Glycerol 3-phosphate <=> CMP + Phosphatidylglycerophosphate (R01801, EC 2.7.8.5). Catalysed by CDP-diacylglycerol---glycerol-3-phosphate 3-phosphatidyltransferase: pgsA (I7V34_04230), pgsA (I7V34_06580).
* Cardiolipin <=> Phosphatidylglycerol. 2 Phosphatidylglycerol <=> Cardiolipin + Glycerol (R07390, EC 2.7.8.-). Catalysed by cardiolipin synthase A/B: cls (I7V34_02345), cls (I7V34_15580).
* D-Ornithine <=> 5-Amino-2-oxopentanoic acid. D-Ornithine + 2-Oxo acid <=> 5-Amino-2-oxopentanoic acid + D-Amino acid (R02459, EC 2.6.1.21). Catalysed by D-alanine transaminase: dat.
* Peptide <=> L-Proline. Peptide + H2O <=> L-Proline + Peptide (R00135, EC 3.4.11.5). Catalysed by proline iminopeptidase: I7V34_20865.
* L-Asparagine <=> L-Aspartate. L-Asparagine + H2O <=> L-Aspartate + Ammonia (R00485, EC 3.5.1.1). Catalysed by L-asparaginase: I7V34_08980.
* L-Asparagine <=> L-Aspartate. ATP + L-Aspartate + L-Glutamine + H2O <=> AMP + Diphosphate + L-Asparagine + L-Glutamate (R00578, EC 6.3.5.4). Catalysed by asparagine synthase (glutamine-hydrolysing): asnB (I7V34_02120).
* ITP <=> IDP. ATP + IDP <=> ADP + ITP (R00722, EC 2.7.4.6). Catalysed by nucleoside-diphosphate kinase: ndk.
* D-Ribose <=> D-Ribose 5-phosphate. ATP + D-Ribose <=> ADP + D-Ribose 5-phosphate (R01051, EC 2.7.1.15). Catalysed by ribokinase: rbsK (I7V34_06350).
* Butanoylphosphate <=> Butanoyl-CoA. Butanoyl-CoA + Orthophosphate <=> CoA + Butanoylphosphate (R01174, EC 2.3.1.19). Catalysed by phosphate butyryltransferase: yqiS (I7V34_09470).
* Acyl-[acyl-carrier protein] <=> trans-2,3-Dehydroacyl-[acyl-carrier protein]. Acyl-[acyl-carrier protein] + NADP+ <=> trans-2,3-Dehydroacyl-[acyl-carrier protein] + NADPH + H+ (R01404, EC 1.3.1.10, 1.3.1.104). Catalysed by enoyl-[acyl-carrier protein] reductase I: fabI; enoyl-[acyl-carrier protein] reductase III: fabL.
* Imidazole-4-acetaldehyde <=> Imidazole-4-acetate. Imidazole-4-acetaldehyde + NAD+ + H2O <=> Imidazole-4-acetate + NADH + H+ (R04065, EC 1.2.1.3). Catalysed by aldehyde dehydrogenase (NAD+): I7V34_12295.
* (S)-Lactaldehyde <=> (S)-Lactate. (S)-Lactaldehyde + NAD+ + H2O <=> (S)-Lactate + NADH + H+ (R01446, EC 1.2.1.22). Catalysed by lactaldehyde dehydrogenase / glycolaldehyde dehydrogenase: aldA.
* (S)-Lactaldehyde <=> Methylglyoxal. (S)-Lactaldehyde + NADP+ <=> Methylglyoxal + NADPH + H+ (R02260, EC 1.1.1.283). Catalysed by methylglyoxal/glyoxal reductase: I7V34_01390.
* Nicotinamide-beta-riboside <=> Nicotinamide. Nicotinamide-beta-riboside + Orthophosphate <=> Nicotinamide + alpha-D-Ribose 1-phosphate (R02294, EC 2.4.2.1). Catalysed by purine-nucleoside phosphorylase: deoD.
* Deoxyuridine <=> Uracil. Deoxyuridine + Orthophosphate <=> Uracil + 2-Deoxy-D-ribose 1-phosphate (R02484, EC 2.4.2.1). Catalysed by purine-nucleoside phosphorylase: deoD.
* 2-Deoxy-D-ribose 1-phosphate <=> 2-Deoxy-D-ribose 5-phosphate (R02749, EC 5.4.2.7). Catalysed by phosphopentomutase: deoB.
* 2-Deoxy-D-ribose 5-phosphate <=> D-Glyceraldehyde 3-phosphate. 2-Deoxy-D-ribose 5-phosphate <=> D-Glyceraldehyde 3-phosphate + Acetaldehyde (R01066, EC 4.1.2.4). Catalysed by deoxyribose-phosphate aldolase: deoC (I7V34_10105).
* 2-Deoxy-D-ribose 5-phosphate <=> Deoxyribose. 2-Deoxy-D-ribose 5-phosphate + ADP <=> Deoxyribose + ATP (R02750, EC 2.7.1.15). Catalysed by ribokinase: rbsK.
* 3-Oxoacyl-[acyl-carrier protein] <=> (3R)-3-Hydroxyacyl-[acyl-carrier protein]. (3R)-3-Hydroxyacyl-[acyl-carrier protein] + NADP+ <=> 3-Oxoacyl-[acyl-carrier protein] + NADPH + H+ (R02767, EC 1.1.1.100). Catalysed by 3-oxoacyl-[acyl-carrier protein] reductase: I7V34_00225.
* (3R)-3-Hydroxyacyl-[acyl-carrier protein] <=> trans-2,3-Dehydroacyl-[acyl-carrier protein]. (3R)-3-Hydroxyacyl-[acyl-carrier protein] <=> trans-2,3-Dehydroacyl-[acyl-carrier protein] + H2O (R10208, EC 4.2.1.59). Catalysed by 3-hydroxyacyl-[acyl-carrier-protein] dehydratase: fabZ.
* UDP-N-acetylmuramoyl-L-alanine <=> UDP-N-acetylmuramoyl-L-alanyl-D-glutamate. ATP + UDP-N-acetylmuramoyl-L-alanine + D-Glutamate <=> ADP + Orthophosphate + UDP-N-acetylmuramoyl-L-alanyl-D-glutamate (R02783, EC 6.3.2.9). Catalysed by UDP-N-acetylmuramoylalanine--D-glutamate ligase: I7V34_03425.
* UDP-N-acetylmuramoyl-L-alanyl-gamma-D-glutamyl-L-lysine <=> UDPMurNAc(oyl-L-Ala-D-gamma-Glu-L-Lys-D-Ala-D-Ala). ATP + UDP-N-acetylmuramoyl-L-alanyl-gamma-D-glutamyl-L-lysine + D-Alanyl-D-alanine <=> ADP + Orthophosphate + UDPMurNAc(oyl-L-Ala-D-gamma-Glu-L-Lys-D-Ala-D-Ala) (R04573, EC 6.3.2.10). Catalysed by UDP-N-acetylmuramoyl-tripeptide--D-alanyl-D-alanine ligase: I7V34_11130.
* Pantetheine <=> Pantetheine 4'-phosphate. ATP + Pantetheine <=> ADP + Pantetheine 4'-phosphate (R02971, EC 2.7.1.33). Catalysed by type II pantothenate kinase: coaW.
* 4-Trimethylammoniobutanal <=> 4-Trimethylammoniobutanoate. 4-Trimethylammoniobutanal + NAD+ + H2O <=> 4-Trimethylammoniobutanoate + NADH + H+ (R03283, EC 1.2.1.3). Catalysed by aldehyde dehydrogenase (NAD+): I7V34_12295.
* 3-Hydroxyphenylacetate <=> 3,4-Dihydroxyphenylacetate. 3-Hydroxyphenylacetate + Oxygen + NADH + H+ <=> 3,4-Dihydroxyphenylacetate + NAD+ + H2O (R03299, EC 1.14.14.9). Catalysed by FAD reductase [NAD(P)H]: I7V34_08055.
* Carbamate <=> Carbamoyl phosphate. ATP + Carbamate <=> ADP + Carbamoyl phosphate (R01395, EC 6.3.5.5). Catalysed by carbamoyl-phosphate synthase large subunit: I7V34_18565.
* D-Allose 6-phosphate <=> D-Allulose 6-phosphate (R09030, EC 5.3.1.6). Catalysed by ribose 5-phosphate isomerase B: rpiB.
* Hydrogen selenide <=> Selenophosphoric acid. ATP + Hydrogen selenide + H2O <=> AMP + Selenophosphoric acid + Orthophosphate (R03595, EC 2.7.9.3). Catalysed by selenide, water dikinase: selD (I7V34_05460).
* Phylloquinone <=> Phylloquinol. Phylloquinone + NADH + H+ <=> Phylloquinol + NAD+ (R03816, EC 1.6.5.2). Catalysed by NAD(P)H dehydrogenase (quinone): wrbA.
* Glutaminyl-tRNA <=> L-Glutamyl-tRNA(Gln). Glutaminyl-tRNA + L-Glutamate + Orthophosphate + ADP <=> L-Glutamyl-tRNA(Gln) + L-Glutamine + ATP + H2O (R03905, EC 6.3.5.7). Catalysed by aspartyl-tRNA(Asn)/glutamyl-tRNA(Gln) amidotransferase subunit A: gatA (I7V34_18600); aspartyl-tRNA(Asn)/glutamyl-tRNA(Gln) amidotransferase subunit B: gatB (I7V34_18605); aspartyl-tRNA(Asn)/glutamyl-tRNA(Gln) amidotransferase subunit C: gatC (I7V34_18595).
* 3-Hydroxyisovaleryl-CoA <=> 3-Methylcrotonyl-CoA. 3-Hydroxyisovaleryl-CoA <=> 3-Methylcrotonyl-CoA + H2O (R04137, EC 4.2.1.17). Catalysed by enoyl-CoA hydratase: I7V34_18945.
* (2S,3S)-3-Hydroxy-2-methylbutanoyl-CoA <=> 2-Methylbut-2-enoyl-CoA. (2S,3S)-3-Hydroxy-2-methylbutanoyl-CoA <=> 2-Methylbut-2-enoyl-CoA + H2O (R04204, EC 4.2.1.17). Catalysed by enoyl-CoA hydratase: I7V34_18945.
* 5-Hydroxyindoleacetaldehyde <=> 5-Hydroxyindoleacetate. 5-Hydroxyindoleacetaldehyde + NAD+ + H2O <=> 5-Hydroxyindoleacetate + H+ + NADH (R04903, EC 1.2.1.3). Catalysed by aldehyde dehydrogenase (NAD+): I7V34_12295.
* L-Selenocystathionine <=> Selenohomocysteine. L-Selenocystathionine + H2O <=> Selenohomocysteine + Ammonia + Pyruvate (R04941, EC 4.4.1.13). Catalysed by cysteine-S-conjugate beta-lyase: metC.
* Selenohomocysteine <=> L-Selenomethionine. Selenohomocysteine + 5-Methyltetrahydropteroyltri-L-glutamate <=> L-Selenomethionine + Tetrahydropteroyltri-L-glutamate (R09365, EC 2.1.1.13). Catalysed by 5-methyltetrahydrofolate--homocysteine methyltransferase: metH.
* L-Selenomethionine <=> Methaneselenol. L-Selenomethionine + H2O <=> Methaneselenol + Ammonia + 2-Oxobutanoate (R04770, EC 4.4.1.11). Catalysed by methionine-gamma-lyase: megL.
* L-Selenomethionine <=> Selenomethionyl-tRNA(Met). ATP + L-Selenomethionine + tRNA(Met) <=> AMP + Diphosphate + Selenomethionyl-tRNA(Met) (R04773, EC 6.1.1.10). Catalysed by methionyl-tRNA synthetase: I7V34_06590.
* trans-3-Chloroacrylic acid <=> trans-3-Chloroallyl aldehyde. trans-3-Chloroallyl aldehyde + H2O <=> trans-3-Chloroacrylic acid + 2 H+ (R05237, EC 1.2.1.3). Catalysed by aldehyde dehydrogenase (NAD+): I7V34_12295.
* cis-3-Chloroacrylic acid <=> cis-3-Chloroallyl aldehyde. cis-3-Chloroallyl aldehyde + H2O <=> cis-3-Chloroacrylic acid + 2 H+ (R05238, EC 1.2.1.3). Catalysed by aldehyde dehydrogenase (NAD+): I7V34_12295.
* Chloroacetic acid <=> Chloroacetaldehyde. Chloroacetaldehyde + NAD+ + H2O <=> Chloroacetic acid + NADH + H+ (R05286, EC 1.2.1.3). Catalysed by aldehyde dehydrogenase (NAD+): I7V34_12295.
* L-Allothreonine <=> Glycine. L-Allothreonine <=> Glycine + Acetaldehyde (R06171, EC 4.1.2.48). Catalysed by threonine aldolase: ltaE.
* (R)-Lipoate <=> Lipoyl-AMP. ATP + (R)-Lipoate <=> Diphosphate + Lipoyl-AMP (R07770, EC 6.3.1.20). Catalysed by lipoate---protein ligase: I7V34_01895.
* FADH2 <=> FAD. FAD + NADPH + H+ <=> FADH2 + NADP+ (R09520, EC 1.5.1.45). Catalysed by FAD reductase [NAD(P)H]: I7V34_08055.
* FADH2 <=> FAD. FADH2 + NAD+ <=> FAD + NADH + H+ (R09748, EC 1.5.1.45). Catalysed by FAD reductase [NAD(P)H]: I7V34_08055.
* Linamarin <=> Acetone cyanohydrin. Linamarin + H2O <=> Acetone cyanohydrin + beta-D-Glucose (R10040, EC 3.2.1.21). Catalysed by beta-glucosidase: bglX.
* Maltose 6'-phosphate <=> Maltose. Maltose 6'-phosphate + H2O <=> Maltose + Orthophosphate (R10486, EC 3.1.3.90). Catalysed by maltose 6'-phosphate phosphatase: I7V34_19790.
* (S)-2-Aminobutanoate <=> 2-Oxobutanoate. (S)-2-Aminobutanoate + 2-Oxoglutarate <=> 2-Oxobutanoate + L-Glutamate (R10991, EC 2.6.1.42). Catalysed by branched-chain amino acid aminotransferase: ilvE.
* (R)-Lipoate <=> Enzyme N6-(lipoyl)lysine. ATP + (R)-Lipoate + [Lipoyl-carrier protein]-L-lysine <=> Protein N6-(lipoyl)lysine + AMP + Diphosphate (R11143, EC 6.3.1.20). Catalysed by lipoate---protein ligase: I7V34_01895.
* Isomaltose <=> D-Glucose. Isomaltose + H2O <=> alpha-D-Glucose + D-Glucose (R01718, EC 3.2.1.10). Catalysed by oligo-1,6-glucosidase: I7V34_00120.
* Acyl-[acyl-carrier protein] <=> Acyl phosphate. Acyl-[acyl-carrier protein] + Orthophosphate <=> Acyl phosphate + Acyl-carrier protein (R12240, EC 2.3.1.274). Catalysed by phosphate acyltransferase: plsX (I7V34_03705).
* (R)-Lipoate <=> Lipoylprotein. ATP + (R)-Lipoate + Glycine cleavage system H <=> Lipoylprotein + AMP + Diphosphate (R12433, EC 6.3.1.20). Catalysed by lipoate---protein ligase: I7V34_01895.
* Dihydrolipoate <=> Dihydrolipoyl-AMP. ATP + Dihydrolipoate <=> Dihydrolipoyl-AMP + Diphosphate (R12434). Catalysed by lipoate---protein ligase: I7V34_01895.
* Daidzin <=> Daidzein. Daidzin + H2O <=> Daidzein + beta-D-Glucose (R13051, EC 3.2.1.21). Catalysed by beta-glucosidase: bglX.
* Acyl-[acyl-carrier protein] + Malonyl-[acyl-carrier protein] <=> 3-Oxoacyl-[acyl-carrier protein] + CO2 + Acyl-carrier protein (R02768, EC 2.3.1.179). Catalysed by 3-oxoacyl-[acyl-carrier-protein] synthase II: fabF.

## Other genes on the map
* atpB (I7V34_15395): F-type H+-transporting ATPase subunit a [K02108]
* atpE (I7V34_15390): F-type H+-transporting ATPase subunit c [K02110]
* atpA (I7V34_15375): F-type H+/Na+-transporting ATPase subunit alpha [K02111; EC 7.1.2.2, 7.2.2.1]
* I7V34_00235: cbb3-type cytochrome c oxidase subunit I [K02274; EC 7.1.1.9]
* I7V34_08550: b(o/a)3-type cytochrome-c oxidase subunit 1 [K02274; EC 7.1.1.9]
* I7V34_08545: cytochrome c oxidase subunit II [K02275; EC 7.1.1.9]
* ctaF (I7V34_03205): cytochrome c oxidase subunit IV [K02277; EC 7.1.1.9]
* I7V34_16705: D-alanyl-D-alanine carboxypeptidase [K07258; EC 3.4.16.4]
* I7V34_03405: stage V sporulation protein D [K08384]

## Modules complete in this genome
* Valine/isoleucine biosynthesis, pyruvate => valine / 2-oxobutanoate => isoleucine (M00019)
* Cysteine biosynthesis, serine => cysteine (M00021)
* Shikimate pathway, phosphoenolpyruvate + erythrose-4P => chorismate (M00022)
* Tryptophan biosynthesis, chorismate => tryptophan (M00023)
* Riboflavin biosynthesis, plants and bacteria, GTP => riboflavin/FMN/FAD (M00125)
* Histidine biosynthesis, PRPP => histidine (M00026)
* Ornithine biosynthesis, glutamate => ornithine (M00028)
* Pyrimidine degradation, uracil => beta-alanine, thymine => 3-aminoisobutanoate (M00046)
* De novo purine biosynthesis, PRPP + glutamine => IMP (M00048)
* Adenine ribonucleotide biosynthesis, IMP => ADP,ATP (M00049)
* Guanine ribonucleotide biosynthesis, IMP => GDP,GTP (M00050)
* Histidine degradation, histidine => N-formiminoglutamate => glutamate (M00045)
* Citrate cycle, first carbon oxidation, oxaloacetate => 2-oxoglutarate (M00010)
* Citrate cycle, second carbon oxidation, 2-oxoglutarate => oxaloacetate (M00011)
* Glyoxylate cycle (M00012)
* Glycolysis, core module involving three-carbon compounds (M00002)
* Gluconeogenesis, oxaloacetate => fructose-6P (M00003)
* Pentose phosphate pathway, oxidative phase, glucose-6P => ribulose-5P (M00006)
* Glycolysis (Embden-Meyerhof pathway), glucose => pyruvate (M00001)
* Menaquinone biosynthesis, chorismate (+ polyprenyl-PP) => menaquinol (M00116)
* Pantothenate biosynthesis, valine/L-aspartate => pantothenate (M00119)
* Lysine biosynthesis, acetyl-DAP pathway, aspartate => lysine (M00525)
* Pentose phosphate pathway, non-oxidative phase, fructose-6P => ribose-5P (M00007)
* Proline biosynthesis, glutamate => proline (M00015)
* Coenzyme A biosynthesis, pantothenate => CoA (M00120)
* C5 isoprenoid biosynthesis, non-mevalonate pathway (M00096)
* Cytochrome c oxidase, prokaryotes (M00155)
* UDP-Glc biosynthesis, Glc => UDP-Glc (M00549)
* Cytochrome aa3-600 menaquinol oxidase (M00416)
* Isoleucine biosynthesis, threonine => 2-oxobutanoate => isoleucine (M00570)
* F-type ATPase, prokaryotes and chloroplasts (M00157)
* Phosphate acetyltransferase-acetate kinase pathway, acetyl-CoA => acetate (M00579)
* Leucine biosynthesis, 2-oxoisovalerate => 2-oxoisocaproate (M00432)
* Fatty acid biosynthesis, elongation (M00083)
* beta-Oxidation (M00087)
* Phosphatidylethanolamine (PE) biosynthesis, PA => PS => PE (M00093)
* Glycogen biosynthesis, glucose-1P => glycogen/starch (M00854)
* Lipoic acid biosynthesis, animals and bacteria, octanoyl-ACP => dihydrolipoyl-H => dihydrolipoyl-E2 (M00883)
* Proline metabolism (M00972)
* UDP-GlcNAc biosynthesis, prokaryotes, Fru-6P => UDP-GlcNAc (M00909)
* Pyridoxal phosphate biosynthesis, R5P + glyceraldehyde-3P + glutamine => pyridoxal-P (M00916)
* Thiamine salvage pathway, HMP/HET => TMP (M00899)
* UDP-MurNAc biosynthesis, Fru-6P => UDP-MurNAc (M00995)
* PreQ1 biosynthesis, GTP => 7-Aminomethyl-7-deazaguanine (M00988)
